1307427.5 (emmamglass/Bacterial_Pathogens_GENRE_Database): Amino sugar and nucleotide sugar metabolism
Organism: Fusobacterium vincentii ChDC F8
16 reactions and 14 genes.
The model file names no subsystems; reactions are grouped by the subsystem or pathway that their identifiers have in BiGG, VMH, KEGG or MetaCyc, so a group may be only a fragment of its pathway.
Gene identifiers with a prefix, such as jeo:JMA_28180, appear to be sequence matches in KEGG and can belong to other species.

- UDP-2,4-bis(acetamido)-2,4,6-trideoxy-beta-L-altropyranose + H2O <=> 2,4-Bis(acetamido)-2,4,6-trideoxy-beta-L-altropyranose + UDP in the cytosol. UDP-2,4-bis(acetamido)-2,4,6-trideoxy-beta-L-altropyranose hydrolase (EC 3.6.1.57), encoded by jeo:JMA_28180.
- 5-acetamido-3,5-dideoxy-D-glycero-beta-D-galacto-non-2-ulopyranosonate <=> N-Acetyl-D-mannosamine + Pyruvate in the cytosol. N-Acetylneuraminate pyruvate-lyase (N-acetyl-D-mannosamine-forming) (EC 4.1.3.3), encoded by fnt:HMPREF0405_00237.
- UDP-L-Ara4O + L-Glutamate <=> UDP-L-Ara4N + 2-Oxoglutarate in the cytosol. rxn07474 (EC 2.6.1.87, 2.6.1.92), encoded by ded:DHBDCA_p2675.
- UDP-MurNAc + NADP <=> UDP-N-acetylglucosamine enolpyruvate + NADPH + H+ in the cytosol. UDP-N-acetylmuramate:NADP+ oxidoreductase (EC 1.1.1.158, 1.3.1.98), encoded by fnc:HMPREF0946_01138.
- UDP-MurNAc + NAD <=> NADH + H+ + UDP-N-acetylglucosamine enolpyruvate in the cytosol. UDP-N-acetylmuramate:NADP+ oxidoreductase (EC 1.1.1.158, 1.3.1.98), encoded by fnc:HMPREF0946_01138.
- N-Acetyl-beta-D-glucosamine + Protein N-pros-phosphohistidine <=> N-Acetyl-D-glucosamine 6-phosphate + Protein histidine in the cytosol. Protein-N(pai)-phosphohistidine:sugar N(pai)-phosphotransferase (EC 2.7.1.69), encoded by fnc:HMPREF0946_01229.
- N-Acetyl-D-glucosamine 6-phosphate + H2O <=> D-Glucosamine phosphate + Acetate in the cytosol. N-Acetyl-D-glucosamine-6-phosphate amidohydrolase (EC 3.5.1.25), encoded by fnt:HMPREF0405_00658.
- D-Glucosamine phosphate <=> D-Glucosamine1-phosphate in the cytosol. Phosphoglucosamine Mutase (EC 5.4.2.10), encoded by fnc:HMPREF0946_00875.
- Acetyl-CoA + D-Glucosamine1-phosphate => CoA + H+ + N-Acetyl-D-glucosamine1-phosphate in the cytosol. Glucosamine-1-Phosphate N-Acetyltransferase (EC 2.3.1.157), encoded by fnt:HMPREF0405_01822.
- N-Acetyl-D-glucosamine1-phosphate + UTP <=> PPi + UDP-N-acetylglucosamine in the cytosol. Udp-N-Acetylglucosamine Diphosphorylase (EC 2.7.7.23), encoded by fnt:HMPREF0405_01822.
- UDP-N-acetylglucosamine <=> UDP-N-acetyl-D-mannosamine in the cytosol. UDP-N-acetyl-D-glucosamine 2-epimerase (EC 5.1.3.14), encoded by ful:C4N20_10925.
- UDP-N-acetylglucosamine + Phosphoenolpyruvate => UDP-N-acetylglucosamine enolpyruvate + Phosphate in the cytosol. Phosphoenolpyruvate:Udp-N-Acetyl-D-Glucosamine 1-Carboxyvinyl-Transferase (EC 2.5.1.7), encoded by fnc:HMPREF0946_01203.
- UDP-N-acetylglucosamine => UDP-2-acetamido-2,6-dideoxy-beta-L-arabino-4-hexulose + H2O in the cytosol. Udp-N-Acetylglucosamine Hydro-Lyase (Inverting; Udp-2-Acetamido-2,6-Dideoxy-Beta-L-Arabino-Hexos-4-Ulose-Forming) (EC 4.2.1.115), encoded by bson:S101395_00295.
- H2O + D-Glucosamine phosphate <=> NH3 + 6-O-phosphonato-beta-D-fructofuranose in the cytosol. D-Glucosamine-6-Phosphate Aminohydrolase (Ketol Isomerizing) (EC 3.5.99.6), encoded by fnc:HMPREF0946_00589.
- N-Acetyl-D-glucosamine 6-phosphate <=> N-Acetylmannosamine 6-phosphate in the cytosol. N-Acetyl-D-glucosamine 6-phosphate 2-epimerase (EC 5.1.3.9), encoded by fnc:HMPREF0946_01166.
- N-Acetylmuramate + Protein N-pros-phosphohistidine <=> 2-acetamido-3-O-[(1R)-1-carboxylatoethyl]-2-deoxy-6-O-phosphonato-beta-D-glucopyranose + Protein histidine in the cytosol. Protein-N(pai)-phosphohistidine:sugar N(pai)-phosphotransferase (EC 2.7.1.69), encoded by fnc:HMPREF0946_00388.